# Novobiocin biosynthesis - Alteromonas stellipolaris LMG 21861
KEGG pathway asq00401
Organism: Alteromonas stellipolaris LMG 21861 (Prokaryotes > Bacteria > other Gammaproteobacteria > Alteromonas)
The steps and any description are KEGG's general ones. This genome's genes are matched to them by orthology.
Class: Metabolism > Biosynthesis of other secondary metabolites

## Reactions
  L-Tyrosine <=> 3-(4-Hydroxyphenyl)pyruvate. L-Tyrosine + 2-Oxoglutarate <=> 3-(4-Hydroxyphenyl)pyruvate + L-Glutamate (R00734, EC 2.6.1.1, 2.6.1.9). Catalysed by aspartate aminotransferase: AVL57_07170; histidinol-phosphate aminotransferase: AVL57_12605, AVL57_13870, AVL57_17780.
  Prephenate => 3-(4-Hydroxyphenyl)pyruvate. Prephenate + NAD+ <=> 3-(4-Hydroxyphenyl)pyruvate + CO2 + NADH + H+ (R01728, EC 1.3.1.12). Catalysed by chorismate mutase / prephenate dehydrogenase: tyrA (AVL57_09905).
